S_typhimurium_LT2 (behzadk/ParaGEM): Fatty Acid Metabolism
Organism: an organism or community that the file does not name
3 reactions and 4 genes.
The model file names no subsystems; reactions are grouped by the subsystem or pathway that their identifiers have in BiGG, VMH, KEGG or MetaCyc, so a group may be only a fragment of its pathway.

- ATP + 7 CoA + 6 FAD + 6 H2O + 6 NAD+ + Tetradecanoate (n-C14:0) -> 7 Acetyl-CoA + AMP + 6 FADH2 + 6 H+ + 6 NADH + Diphosphate in the cytosol. Fatty acid oxidation (tetradecanoate), encoded by AAL19266_1 and AAL20733_1 and AAL22826_1 and AAL22827_1.
- ATP + 8 CoA + 7 FAD + 7 H2O + Hexadecanoate (n-C16:0) + 7 NAD+ -> 8 Acetyl-CoA + AMP + 7 FADH2 + 7 H+ + 7 NADH + Diphosphate in the cytosol. Fatty acid oxidation (n-C16:0), encoded by AAL19266_1 and AAL20733_1 and AAL22826_1 and AAL22827_1.
- ATP + 9 CoA + 8 FAD + 8 H2O + 8 NAD+ + Octadecanoate (n-C18:0) -> 9 Acetyl-CoA + AMP + 8 FADH2 + 8 H+ + 8 NADH + Diphosphate in the cytosol. Fatty acid oxidation (octadecanoate), encoded by AAL19266_1 and AAL20733_1 and AAL22826_1 and AAL22827_1.